# Microbial metabolism in diverse environments - Kangiella profundi
KEGG pathway kpd01120
Organism: Kangiella profundi (Prokaryotes > Bacteria > other Gammaproteobacteria > Kangiella)
Projected from a reference pathway through KEGG orthologs, so not all of it need apply to this organism.
Class: Pathway map

Methylcitrate cycle (module M00982, complete in this genome):
1. Oxaloacetate + Propanoyl-CoA <=> 2-Methylcitrate. 2-Methylcitrate + CoA <=> Propanoyl-CoA + Oxaloacetate + H2O (R00931, EC 2.3.3.5). Catalysed by 2-methylcitrate synthase: CW740_07615.
2. 2-Methylcitrate <=> 2-Methyl-trans-aconitate. 2-Methylcitrate <=> 2-Methyl-trans-aconitate + H2O (R11263, EC 4.2.1.117). Catalysed by 2-methylcitrate dehydratase (2-methyl-trans-aconitate forming): CW740_07610.
3. 2-Methyl-trans-aconitate <=> (Z)-But-2-ene-1,2,3-tricarboxylate (R11264, EC 5.3.3.-). Catalysed by 2-methylaconitate isomerase: prpF (CW740_07605).
  Alternative to steps 2-3: 2-Methylcitrate <=> (Z)-But-2-ene-1,2,3-tricarboxylate. 2-Methylcitrate <=> (Z)-But-2-ene-1,2,3-tricarboxylate + H2O (R04424, EC 4.2.1.79). Catalysed by 2-methylcitrate dehydratase: prpD (CW740_07555).
4. (Z)-But-2-ene-1,2,3-tricarboxylate <=> (2S,3R)-3-Hydroxybutane-1,2,3-tricarboxylate. (2S,3R)-3-Hydroxybutane-1,2,3-tricarboxylate <=> (Z)-But-2-ene-1,2,3-tricarboxylate + H2O (R04425, EC 4.2.1.99). Catalysed by aconitate hydratase 2 / 2-methylisocitrate dehydratase: acnB (CW740_04990); aconitate hydratase A / 2-methylisocitrate dehydratase: acnA (CW740_10270).
5. (2S,3R)-3-Hydroxybutane-1,2,3-tricarboxylate <=> Succinate. (2S,3R)-3-Hydroxybutane-1,2,3-tricarboxylate <=> Pyruvate + Succinate (R00409, EC 4.1.3.30). Catalysed by methylisocitrate lyase: CW740_07620.
6. Succinate <=> Fumarate. Quinone + Succinate <=> Hydroquinone + Fumarate (R02164, EC 1.3.5.1). Catalysed by succinate dehydrogenase flavoprotein subunit: CW740_07270; succinate dehydrogenase iron-sulfur subunit: sdhB (CW740_07265); succinate dehydrogenase cytochrome b subunit: sdhC (CW740_07280); succinate dehydrogenase membrane anchor subunit: sdhD (CW740_07275).
7. Fumarate <=> (S)-Malate. (S)-Malate <=> Fumarate + H2O (R01082, EC 4.2.1.2). Catalysed by fumarate hydratase, class I: CW740_07630; fumarate hydratase, class II: aspA (CW740_08305).
8. (S)-Malate <=> Oxaloacetate. (S)-Malate + NAD+ <=> Oxaloacetate + NADH + H+ (R00342, EC 1.1.1.37). Catalysed by malate dehydrogenase: CW740_11415.

Reductive pentose phosphate cycle (Calvin cycle) (module M00165, partly present):
1. CO2 + D-Ribulose 1,5-bisphosphate <=> 3-Phospho-D-glycerate. Reaction R00024. No gene is listed for this step.
2. 3-Phospho-D-glycerate <=> 3-Phospho-D-glyceroyl phosphate. ATP + 3-Phospho-D-glycerate <=> ADP + 3-Phospho-D-glyceroyl phosphate (R01512, EC 2.7.2.3). Catalysed by phosphoglycerate kinase: pgk (CW740_11655).
3. 3-Phospho-D-glyceroyl phosphate <=> D-Glyceraldehyde 3-phosphate. D-Glyceraldehyde 3-phosphate + Orthophosphate + NAD+ <=> 3-Phospho-D-glyceroyl phosphate + NADH + H+ (R01061, EC 1.2.1.12). Catalysed by glyceraldehyde 3-phosphate dehydrogenase (phosphorylating): gap (CW740_11660).
4. D-Glyceraldehyde 3-phosphate <=> Glycerone phosphate (R01015, EC 5.3.1.1). Catalysed by triosephosphate isomerase (TIM): CW740_11010.
5. D-Glyceraldehyde 3-phosphate + Glycerone phosphate <=> D-Fructose 1,6-bisphosphate. D-Fructose 1,6-bisphosphate <=> Glycerone phosphate + D-Glyceraldehyde 3-phosphate (R01068, EC 4.1.2.13). Catalysed by fructose-bisphosphate aldolase, class II: CW740_11650.
6. D-Fructose 1,6-bisphosphate <=> D-Fructose 6-phosphate. Reaction R00762. No gene is listed for this step.
7. D-Fructose 6-phosphate + D-Glyceraldehyde 3-phosphate <=> D-Erythrose 4-phosphate + D-Xylulose 5-phosphate (R01067, EC 2.2.1.1). Catalysed by transketolase: tkt (CW740_11665).
8. D-Erythrose 4-phosphate + Glycerone phosphate <=> Sedoheptulose 1,7-bisphosphate. Sedoheptulose 1,7-bisphosphate <=> Glycerone phosphate + D-Erythrose 4-phosphate (R01829, EC 4.1.2.13). Catalysed by fructose-bisphosphate aldolase, class II: CW740_11650.
9. From the product of step 7: D-Erythrose 4-phosphate + D-Fructose 6-phosphate <=> Sedoheptulose 7-phosphate + D-Glyceraldehyde 3-phosphate. Reaction R08575. No gene is listed for this step.
10. From the product of step 8: Sedoheptulose 1,7-bisphosphate <=> Sedoheptulose 7-phosphate. Reaction R01845. No gene is listed for this step.
11. Sedoheptulose 7-phosphate + D-Glyceraldehyde 3-phosphate <=> D-Ribose 5-phosphate + D-Xylulose 5-phosphate (R01641, EC 2.2.1.1). Catalysed by transketolase: tkt.
12. D-Ribose 5-phosphate <=> D-Ribulose 5-phosphate (R01056, EC 5.3.1.6). Catalysed by ribose 5-phosphate isomerase A: CW740_11595.
13. From the product of step 11: D-Xylulose 5-phosphate <=> D-Ribulose 5-phosphate. D-Ribulose 5-phosphate <=> D-Xylulose 5-phosphate (R01529, EC 5.1.3.1). Catalysed by ribulose-phosphate 3-epimerase: CW740_00500.
14. D-Ribulose 5-phosphate <=> D-Ribulose 1,5-bisphosphate. Reaction R01523. No gene is listed for this step.

Reductive citrate cycle (Arnon-Buchanan cycle) (module M00173, partly present):
1. Acetyl-CoA <=> Pyruvate. Reaction R01196 or R10866. No gene is listed for this step.
2. Pyruvate <=> Phosphoenolpyruvate. ATP + Pyruvate + H2O <=> AMP + Phosphoenolpyruvate + Orthophosphate (R00199, EC 2.7.9.2). Catalysed by pyruvate, water dikinase: CW740_06595.
3. Phosphoenolpyruvate <=> Oxaloacetate. Reaction R00345. No gene is listed for this step.
4. Oxaloacetate <=> (S)-Malate. Reaction R00342 (CW740_11415), as in step 8 of module M00982.
5. (S)-Malate <=> Fumarate. Reaction R01082 (CW740_07630, aspA), as in step 7 of module M00982.
6. Fumarate <=> Succinate. Reaction R02164 (CW740_07270, sdhB, sdhC, sdhD), as in step 6 of module M00982.
7. Succinate <=> Succinyl-CoA. ATP + Succinate + CoA <=> ADP + Orthophosphate + Succinyl-CoA (R00405, EC 6.2.1.5). Catalysed by succinyl-CoA synthetase alpha subunit: CW740_07245; succinyl-CoA synthetase beta subunit: CW740_07250.
8. Succinyl-CoA <=> 2-Oxoglutarate. Reaction R01197. No gene is listed for this step.
9. 2-Oxoglutarate <=> Isocitrate. Isocitrate + NADP+ <=> 2-Oxoglutarate + CO2 + NADPH + H+ (R00267, EC 1.1.1.42). Catalysed by isocitrate dehydrogenase: CW740_05275.
10. Isocitrate <=> cis-Aconitate. Isocitrate <=> cis-Aconitate + H2O (R01900, EC 4.2.1.3). Catalysed by aconitate hydratase: acnA; aconitate hydratase 2 / 2-methylisocitrate dehydratase: acnB.
11. cis-Aconitate <=> Citrate. Citrate <=> cis-Aconitate + H2O (R01325, EC 4.2.1.3). Catalysed by aconitate hydratase: acnA; aconitate hydratase 2 / 2-methylisocitrate dehydratase: acnB.
12. Citrate <=> (3S)-Citryl-CoA. Reaction R01322. No gene is listed for this step.
13. (3S)-Citryl-CoA <=> Oxaloacetate + Acetyl-CoA. Reaction R00354. No gene is listed for this step.

Further reactions:
  Acetyl-CoA <=> Malonyl-CoA. ATP + Acetyl-CoA + HCO3- <=> ADP + Orthophosphate + Malonyl-CoA (R00742, EC 6.4.1.2). Catalysed by acetyl-CoA carboxylase, biotin carboxylase subunit: accC (CW740_01025); acetyl-CoA carboxylase carboxyl transferase subunit alpha: CW740_08770; acetyl-CoA carboxylase carboxyl transferase subunit beta: CW740_06960; acetyl-CoA carboxylase biotin carboxyl carrier protein: CW740_01030.
  3-Hydroxypropionyl-CoA <=> Propenoyl-CoA. 3-Hydroxypropionyl-CoA <=> Propenoyl-CoA + H2O (R03045, EC 4.2.1.17). Catalysed by 3-hydroxyacyl-CoA dehydrogenase / enoyl-CoA hydratase / 3-hydroxybutyryl-CoA epimerase: CW740_09280; 3-hydroxyacyl-CoA dehydrogenase / enoyl-CoA hydratase / 3-hydroxybutyryl-CoA epimerase / enoyl-CoA isomerase: CW740_00070.
  Propenoyl-CoA <=> Propanoyl-CoA. Propanoyl-CoA + NADP+ <=> Propenoyl-CoA + NADPH + H+ (R00919, EC 1.3.1.-). Catalysed by acrylyl-CoA reductase (NADPH): CW740_03330.
  L-erythro-3-Methylmalyl-CoA <=> 2-Methylfumaryl-CoA. L-erythro-3-Methylmalyl-CoA <=> 2-Methylfumaryl-CoA + H2O (R05076, EC 4.2.1.148). Catalysed by 2-methylfumaryl-CoA hydratase: CW740_07365.
  Crotonoyl-CoA <=> (S)-3-Hydroxybutanoyl-CoA. (S)-3-Hydroxybutanoyl-CoA <=> Crotonoyl-CoA + H2O (R03026, EC 4.2.1.17). Catalysed by 3-hydroxyacyl-CoA dehydrogenase / enoyl-CoA hydratase / 3-hydroxybutyryl-CoA epimerase: CW740_09280; 3-hydroxyacyl-CoA dehydrogenase / enoyl-CoA hydratase / 3-hydroxybutyryl-CoA epimerase / enoyl-CoA isomerase: CW740_00070.
  (S)-3-Hydroxybutanoyl-CoA <=> Acetoacetyl-CoA. (S)-3-Hydroxybutanoyl-CoA + NAD+ <=> Acetoacetyl-CoA + NADH + H+ (R01975, EC 1.1.1.35). Catalysed by 3-hydroxyacyl-CoA dehydrogenase / enoyl-CoA hydratase / 3-hydroxybutyryl-CoA epimerase: CW740_09280; 3-hydroxyacyl-CoA dehydrogenase / enoyl-CoA hydratase / 3-hydroxybutyryl-CoA epimerase / enoyl-CoA isomerase: CW740_00070.
  Acetoacetyl-CoA <=> Acetyl-CoA. 2 Acetyl-CoA <=> CoA + Acetoacetyl-CoA (R00238, EC 2.3.1.16, 2.3.1.9). Catalysed by acetyl-CoA C-acetyltransferase: CW740_05045; acetyl-CoA acyltransferase: CW740_00075, CW740_09285.
  2-Hydroxymuconate semialdehyde <=> 2-Hydroxymuconate. 2-Hydroxymuconate semialdehyde + NAD+ + H2O <=> 2-Hydroxymuconate + NADH + H+ (R02762, EC 1.2.1.85). Catalysed by aminomuconate-semialdehyde/2-hydroxymuconate-6-semialdehyde dehydrogenase: CW740_01675.
  2-Hydroxy-2,4-pentadienoate <=> 4-Hydroxy-2-oxopentanoate. 2-Hydroxy-2,4-pentadienoate + H2O <=> 4-Hydroxy-2-oxopentanoate (R02601, EC 4.2.1.80). Catalysed by 2-keto-4-pentenoate hydratase: CW740_00630.
  2-Hydroxy-5-methyl-cis,cis-muconic semialdehyde <=> 2-Hydroxy-5-methyl-cis,cis-muconate. 2-Hydroxy-5-methyl-cis,cis-muconic semialdehyde + NAD+ + H2O <=> 2-Hydroxy-5-methyl-cis,cis-muconate + NADH + H+ (R05353, EC 1.2.1.85). Catalysed by aminomuconate-semialdehyde/2-hydroxymuconate-6-semialdehyde dehydrogenase: CW740_01675.
  Oxaloacetate + Acetyl-CoA <=> Citrate. Citrate + CoA <=> Acetyl-CoA + H2O + Oxaloacetate (R00351, EC 2.3.3.1, 2.3.3.5). Catalysed by citrate synthase: gltA (CW740_07285); 2-methylcitrate synthase: CW740_07615.
  Isocitrate <=> Oxalosuccinate. Isocitrate + NADP+ <=> Oxalosuccinate + NADPH + H+ (R01899, EC 1.1.1.42). Catalysed by isocitrate dehydrogenase: CW740_05275.
  Oxalosuccinate <=> 2-Oxoglutarate. Oxalosuccinate <=> 2-Oxoglutarate + CO2 (R00268, EC 1.1.1.42). Catalysed by isocitrate dehydrogenase: CW740_05275.
  2-Oxoglutarate <=> L-Glutamate. L-Glutamate + NADP+ + H2O <=> 2-Oxoglutarate + Ammonia + NADPH + H+ (R00248, EC 1.4.1.4). Catalysed by glutamate dehydrogenase (NADP+): CW740_09740.
  5-Oxopentanoate <=> Glutarate. 5-Oxopentanoate + NAD+ + H2O <=> Glutarate + NADH + H+ (R02401, EC 1.2.1.20). Catalysed by succinate-semialdehyde dehydrogenase / glutarate-semialdehyde dehydrogenase: gabD (CW740_06355).
  Glutaryl-CoA <=> Crotonoyl-CoA. Glutaryl-CoA + Electron-transferring flavoprotein <=> Crotonoyl-CoA + Reduced electron-transferring flavoprotein + CO2 (R02488, EC 1.3.8.6). Catalysed by glutaryl-CoA dehydrogenase: CW740_05780.
  L-2-Aminoadipate 6-semialdehyde <=> L-2-Aminoadipate (R13037). Catalysed by L-aminoadipate-semialdehyde dehydrogenase: CW740_05430.
  Glycine <=> L-Serine. 5,10-Methylenetetrahydrofolate + Glycine + H2O <=> Tetrahydrofolate + L-Serine (R00945, EC 2.1.2.1). Catalysed by glycine hydroxymethyltransferase: glyA (CW740_02120).
  Hydroxypyruvate <=> D-Glycerate. D-Glycerate + NAD+ <=> Hydroxypyruvate + NADH + H+ (R01388, EC 1.1.1.29). Catalysed by glycerate dehydrogenase: CW740_00625.
  2-Phospho-D-glycerate <=> Phosphoenolpyruvate. 2-Phospho-D-glycerate <=> Phosphoenolpyruvate + H2O (R00658, EC 4.2.1.11). Catalysed by enolase 1/2/3: CW740_03905.
  5-Carboxy-2-pentenoyl-CoA <=> (3S)-3-Hydroxyadipyl-CoA. 5-Carboxy-2-pentenoyl-CoA + H2O <=> (3S)-3-Hydroxyadipyl-CoA (R06942, EC 4.2.1.17). Catalysed by 3-hydroxyacyl-CoA dehydrogenase / enoyl-CoA hydratase / 3-hydroxybutyryl-CoA epimerase: CW740_09280; 3-hydroxyacyl-CoA dehydrogenase / enoyl-CoA hydratase / 3-hydroxybutyryl-CoA epimerase / enoyl-CoA isomerase: CW740_00070.
  (3S)-3-Hydroxyadipyl-CoA <=> 3-Oxoadipyl-CoA. (3S)-3-Hydroxyadipyl-CoA + NAD+ <=> 3-Oxoadipyl-CoA + NADH + H+ (R06941, EC 1.1.1.35). Catalysed by 3-hydroxyacyl-CoA dehydrogenase / enoyl-CoA hydratase / 3-hydroxybutyryl-CoA epimerase: CW740_09280; 3-hydroxyacyl-CoA dehydrogenase / enoyl-CoA hydratase / 3-hydroxybutyryl-CoA epimerase / enoyl-CoA isomerase: CW740_00070.
  3-Oxoadipyl-CoA <=> Succinyl-CoA. Succinyl-CoA + Acetyl-CoA <=> CoA + 3-Oxoadipyl-CoA (R00829, EC 2.3.1.16). Catalysed by acetyl-CoA acyltransferase: CW740_00075, CW740_09285.
  Acetate <=> Acetyl phosphate. ATP + Acetate <=> ADP + Acetyl phosphate (R00315, EC 2.7.2.1). Catalysed by acetate kinase: CW740_06085.
  Acetate <=> Acetyl-CoA. ATP + Acetate + CoA <=> AMP + Diphosphate + Acetyl-CoA (R00235, EC 6.2.1.1). Catalysed by acetyl-CoA synthetase: acs (CW740_01485), CW740_07375.
  10-Formyltetrahydrofolate <=> 5,10-Methenyltetrahydrofolate. 5,10-Methenyltetrahydrofolate + H2O <=> 10-Formyltetrahydrofolate + H+ (R01655, EC 3.5.4.9). Catalysed by methylenetetrahydrofolate dehydrogenase (NADP+) / methenyltetrahydrofolate cyclohydrolase: CW740_09180.
  5,10-Methenyltetrahydrofolate <=> 5,10-Methylenetetrahydrofolate. 5,10-Methylenetetrahydrofolate + NADP+ <=> 5,10-Methenyltetrahydrofolate + NADPH (R01220, EC 1.5.1.5). Catalysed by methylenetetrahydrofolate dehydrogenase (NADP+) / methenyltetrahydrofolate cyclohydrolase: CW740_09180.
  5,10-Methylenetetrahydrofolate <=> 5-Methyltetrahydrofolate. 5-Methyltetrahydrofolate + NAD+ <=> 5,10-Methylenetetrahydrofolate + NADH + H+ (R07168, EC 1.5.1.54). Catalysed by methylenetetrahydrofolate reductase (NADH): metF (CW740_04805).
  (2R)-3-Sulfolactate <=> 3-Sulfopyruvate. (2R)-3-Sulfolactate + NAD+ <=> 3-Sulfopyruvate + NADH + H+ (R07136, EC 1.1.1.37). Catalysed by malate dehydrogenase: CW740_11415.
  L-Aspartate <=> 4-Phospho-L-aspartate. ATP + L-Aspartate <=> ADP + 4-Phospho-L-aspartate (R00480, EC 2.7.2.4). Catalysed by bifunctional aspartokinase / homoserine dehydrogenase 2: CW740_04800; bifunctional diaminopimelate decarboxylase / aspartate kinase: CW740_08520, CW740_10045.
  4-Phospho-L-aspartate <=> L-Aspartate 4-semialdehyde. L-Aspartate 4-semialdehyde + Orthophosphate + NADP+ <=> 4-Phospho-L-aspartate + NADPH + H+ (R02291, EC 1.2.1.11). Catalysed by aspartate-semialdehyde dehydrogenase: CW740_06975.
  D-Fructose 6-phosphate <=> D-Fructose 1,6-bisphosphate. ATP + D-Fructose 6-phosphate <=> ADP + D-Fructose 1,6-bisphosphate (R00756, EC 2.7.1.11). Catalysed by ATP-dependent phosphofructokinase / diphosphate-dependent phosphofructokinase: CW740_02710.
  Oxaloacetate <=> Phosphoenolpyruvate. ATP + Oxaloacetate <=> ADP + Phosphoenolpyruvate + CO2 (R00341, EC 4.1.1.49). Catalysed by phosphoenolpyruvate carboxykinase (ATP): pckA (CW740_04475).
  Sulfate <=> Adenylyl sulfate. ATP + Sulfate <=> Diphosphate + Adenylyl sulfate (R00529, EC 2.7.7.4). Catalysed by sulfate adenylyltransferase subunit 1: CW740_04300; sulfate adenylyltransferase subunit 2: CW740_04295.
  Adenylyl sulfate <=> 3'-Phosphoadenylyl sulfate. ATP + Adenylyl sulfate <=> ADP + 3'-Phosphoadenylyl sulfate (R00509, EC 2.7.1.25). Catalysed by adenylylsulfate kinase: cysC (CW740_04310).
  3-(Methylthio)propanoyl-CoA <=> 3-(Methylthio)acryloyl-CoA. 3-(Methylthio)propanoyl-CoA + Acceptor <=> 3-(Methylthio)acryloyl-CoA + Reduced acceptor (R11130, EC 1.3.99.41). Catalysed by 3-(methylsulfanyl)propanoyl-CoA dehydrogenase: CW740_06540.
  Nitrite <=> Nitric oxide. Nitric oxide + H2O + Ferricytochrome c <=> Nitrite + Ferrocytochrome c + H+ (R00783, EC 1.7.2.1). Catalysed by nitrite reductase (NO-forming): nirK (CW740_09545); nitrite reductase (NO-forming) / hydroxylamine reductase: CW740_09800.
  Nitrite <=> Nitric oxide. Nitric oxide + H2O + Oxidized azurin <=> Nitrite + Reduced azurin + H+ (R00785, EC 1.7.2.1). Catalysed by nitrite reductase (NO-forming): nirK; nitrite reductase (NO-forming) / hydroxylamine reductase: CW740_09800.
  Nitric oxide <=> Nitrous oxide. 2 Nitric oxide + 2 Ferrocytochrome c + 2 H+ <=> Nitrous oxide + 2 Ferricytochrome c + H2O (R00294, EC 1.7.2.5). Catalysed by nitric oxide reductase subunit B: CW740_09615.
  Glycolate <=> Glyoxylate. Glycolate + NAD+ <=> Glyoxylate + NADH + H+ (R00717, EC 1.1.1.29). Catalysed by glycerate dehydrogenase: CW740_00625.
  Fumarate + Acetoacetate <=> 4-Fumarylacetoacetate. Acetoacetate + Fumarate <=> 4-Fumarylacetoacetate + H2O (R01364, EC 3.7.1.2). Catalysed by fumarylacetoacetate (FAA) hydrolase: CW740_07140.
  Pyruvate <=> Phosphoenolpyruvate. ATP + Pyruvate <=> ADP + Phosphoenolpyruvate (R00200, EC 2.7.1.40). Catalysed by pyruvate kinase: pyk (CW740_07355).
  Pyruvate <=> Acetyl-CoA. Pyruvate + CoA + NAD+ <=> Acetyl-CoA + CO2 + NADH + H+ (R00209, EC 1.2.1.104). Catalysed by pyruvate dehydrogenase E1 component: aceE (CW740_03250); dihydrolipoyl dehydrogenase: lpdA (CW740_03260); pyruvate dehydrogenase E2 component (dihydrolipoyllysine-residue acetyltransferase): aceF (CW740_03255).
  Succinate semialdehyde <=> Succinate. Succinate semialdehyde + NAD+ + H2O <=> Succinate + NADH + H+ (R00713, EC 1.2.1.16). Catalysed by succinate-semialdehyde dehydrogenase / glutarate-semialdehyde dehydrogenase: gabD.
  Succinate semialdehyde <=> Succinate. Succinate semialdehyde + NADP+ + H2O <=> Succinate + NADPH + H+ (R00714, EC 1.2.1.16, 1.2.1.79). Catalysed by succinate-semialdehyde dehydrogenase / glutarate-semialdehyde dehydrogenase: gabD.
  L-Glutamate <=> 2-Oxoglutarate. L-Glutamate + NAD+ + H2O <=> 2-Oxoglutarate + Ammonia + NADH + H+ (R00243, EC 1.4.1.2). Catalysed by glutamate dehydrogenase: CW740_09330.
  2-Oxoglutarate <=> Succinyl-CoA. 2-Oxoglutarate + CoA + NAD+ <=> Succinyl-CoA + CO2 + NADH + H+ (R08549, EC 1.2.1.105). Catalysed by 2-oxoglutarate dehydrogenase E1 component: sucA (CW740_07260); dihydrolipoyl dehydrogenase: lpdA; 2-oxoglutarate dehydrogenase E2 component (dihydrolipoamide succinyltransferase): CW740_07255.
  L-Glutamate <=> L-Glutamyl-tRNA(Glu). tRNA(Glu) + L-Glutamate + ATP <=> L-Glutamyl-tRNA(Glu) + Diphosphate + AMP (R05578, EC 6.1.1.17). Catalysed by glutamyl-tRNA synthetase: CW740_06910.
  L-Glutamyl-tRNA(Glu) <=> (S)-4-Amino-5-oxopentanoate. L-Glutamyl-tRNA(Glu) + NADPH + H+ <=> (S)-4-Amino-5-oxopentanoate + tRNA(Glu) + NADP+ (R04109, EC 1.2.1.70). Catalysed by glutamyl-tRNA reductase: CW740_02845.
  (S)-4-Amino-5-oxopentanoate <=> 5-Aminolevulinate. 5-Aminolevulinate <=> (S)-4-Amino-5-oxopentanoate (R02272, EC 5.4.3.8). Catalysed by glutamate-1-semialdehyde 2,1-aminomutase: hemL (CW740_01690).
  5-Aminolevulinate <=> Porphobilinogen. 2 5-Aminolevulinate <=> Porphobilinogen + 2 H2O (R00036, EC 4.2.1.24). Catalysed by porphobilinogen synthase: CW740_12235.
  Porphobilinogen <=> Hydroxymethylbilane. 4 Porphobilinogen + H2O <=> Hydroxymethylbilane + 4 Ammonia (R00084, EC 2.5.1.61). Catalysed by hydroxymethylbilane synthase: CW740_00565.
  Hydroxymethylbilane <=> Uroporphyrinogen III. Hydroxymethylbilane <=> Uroporphyrinogen III + H2O (R03165, EC 4.2.1.75). Catalysed by uroporphyrinogen-III synthase: CW740_00560.
  Uroporphyrinogen III <=> Precorrin 2. 2 S-Adenosyl-L-methionine + Uroporphyrinogen III <=> 2 S-Adenosyl-L-homocysteine + Precorrin 2 (R03194, EC 2.1.1.107). Catalysed by uroporphyrin-III C-methyltransferase: CW740_00555.
  3-Phospho-D-glycerate <=> 3-Phosphonooxypyruvate. 3-Phospho-D-glycerate + NAD+ <=> 3-Phosphonooxypyruvate + NADH + H+ (R01513, EC 1.1.1.95). Catalysed by D-3-phosphoglycerate dehydrogenase / 2-oxoglutarate reductase: CW740_11625.
  D-Fructose 6-phosphate <=> D-Fructose 1,6-bisphosphate. Diphosphate + D-Fructose 6-phosphate <=> Orthophosphate + D-Fructose 1,6-bisphosphate (R00764, EC 2.7.1.90). Catalysed by ATP-dependent phosphofructokinase / diphosphate-dependent phosphofructokinase: CW740_02710.
  D-Ribose 5-phosphate <=> 5-Phospho-alpha-D-ribose 1-diphosphate. ATP + D-Ribose 5-phosphate <=> AMP + 5-Phospho-alpha-D-ribose 1-diphosphate (R01049, EC 2.7.6.1). Catalysed by ribose-phosphate pyrophosphokinase: CW740_02820, CW740_06065, CW740_06335.
  D-Lysine <=> 6-Amino-2-oxohexanoate. D-Lysine + 2-Oxo acid <=> 6-Amino-2-oxohexanoate + D-Amino acid (R02851, EC 2.6.1.21). Catalysed by D-alanine transaminase: CW740_01410.
  L-Serine <=> O-Acetyl-L-serine. L-Serine + Acetyl-CoA <=> O-Acetyl-L-serine + CoA (R00586, EC 2.3.1.30). Catalysed by serine O-acetyltransferase: cysE (CW740_07095).
  Hydrogen sulfide + O-Acetyl-L-serine <=> Acetate + L-Cysteine. O-Acetyl-L-serine + Hydrogen sulfide <=> L-Cysteine + Acetate (R00897, EC 2.5.1.47). Catalysed by cysteine synthase: CW740_00360, cysK (CW740_04780).
  L-Serine <=> 5,10-Methylenetetrahydromethanopterin. L-Serine + 5,6,7,8-Tetrahydromethanopterin <=> 5,10-Methylenetetrahydromethanopterin + Glycine + H2O (R09099, EC 2.1.2.1). Catalysed by glycine hydroxymethyltransferase: glyA.
  2-Phospho-D-glycerate <=> 3-Phospho-D-glycerate (R01518, EC 5.4.2.12). Catalysed by 2,3-bisphosphoglycerate-independent phosphoglycerate mutase: CW740_10745.
  Homogentisate <=> 4-Maleylacetoacetate. Homogentisate + Oxygen <=> 4-Maleylacetoacetate (R02519, EC 1.13.11.5). Catalysed by homogentisate 1,2-dioxygenase: CW740_07145.
  4-Maleylacetoacetate <=> 4-Fumarylacetoacetate (R03181, EC 5.2.1.2). Catalysed by maleylacetoacetate isomerase: maiA (CW740_07135).
  3-Fumarylpyruvate <=> Fumarate + Pyruvate. 3-Fumarylpyruvate + H2O <=> Fumarate + Pyruvate (R01085, EC 3.7.1.20). Catalysed by fumarylpyruvate hydrolase: CW740_02660.
  4-Hydroxybenzoate <=> Phenol. 4-Hydroxybenzoate <=> Phenol + CO2 (R01238, EC 4.1.1.61). Catalysed by flavin prenyltransferase: CW740_02720.
  S-(Hydroxymethyl)glutathione <=> S-Formylglutathione. S-(Hydroxymethyl)glutathione + NAD+ <=> S-Formylglutathione + NADH + H+ (R06983, EC 1.1.1.284). Catalysed by S-(hydroxymethyl)glutathione dehydrogenase / alcohol dehydrogenase: CW740_09625.
  S-Formylglutathione <=> Formate. S-Formylglutathione + H2O <=> Formate + Glutathione (R00527, EC 3.1.2.12). Catalysed by S-formylglutathione hydrolase: fghA (CW740_09620).
  L-Aspartate 4-semialdehyde <=> (2S,4S)-4-Hydroxy-2,3,4,5-tetrahydrodipicolinate. L-Aspartate 4-semialdehyde + Pyruvate <=> (2S,4S)-4-Hydroxy-2,3,4,5-tetrahydrodipicolinate + H2O (R10147, EC 4.3.3.7). Catalysed by 4-hydroxy-tetrahydrodipicolinate synthase: CW740_04720.
  3-Hydroxypimeloyl-CoA <=> 3-Oxopimeloyl-CoA. 3-Hydroxypimeloyl-CoA + NAD+ <=> 3-Oxopimeloyl-CoA + NADH + H+ (R05305, EC 1.1.1.35). Catalysed by 3-hydroxyacyl-CoA dehydrogenase / enoyl-CoA hydratase / 3-hydroxybutyryl-CoA epimerase: CW740_09280; 3-hydroxyacyl-CoA dehydrogenase / enoyl-CoA hydratase / 3-hydroxybutyryl-CoA epimerase / enoyl-CoA isomerase: CW740_00070.
  3-Oxopimeloyl-CoA <=> Glutaryl-CoA. 3-Oxopimeloyl-CoA + CoA <=> Glutaryl-CoA + Acetyl-CoA (R05586, EC 2.3.1.16). Catalysed by acetyl-CoA acyltransferase: CW740_00075, CW740_09285.
  Ammonia <=> L-Glutamine. ATP + L-Glutamate + Ammonia <=> ADP + Orthophosphate + L-Glutamine (R00253, EC 6.3.1.2). Catalysed by glutamine synthetase: glnA (CW740_10685).
  3'-Phosphoadenylyl sulfate <=> Adenylyl sulfate. 3'-Phosphoadenylyl sulfate + H2O <=> Adenylyl sulfate + Orthophosphate (R00508, EC 3.1.3.7). Catalysed by 3'(2'), 5'-bisphosphate nucleotidase: cysQ (CW740_04210).
  O-Succinyl-L-homoserine + Hydrogen sulfide <=> L-Homocysteine + Succinate (R01288, EC 2.5.1.48). Catalysed by cystathionine gamma-synthase: metB (CW740_04795).
  Hydrogen sulfide <=> Polysulfide. n Hydrogen sulfide + n Quinone <=> Polysulfide + n Hydroquinone (R10152, EC 1.8.5.4). Catalysed by sulfide:quinone oxidoreductase: CW740_06765.
  Thiosulfate <=> Sulfite. Thiosulfate + Cyanide ion <=> Sulfite + Thiocyanate (R01931, EC 2.8.1.1). Catalysed by thiosulfate sulfurtransferase: CW740_00400, CW740_00435; thiosulfate sulfurtransferase: CW740_05380.
  O-Phospho-L-serine <=> L-Serine. O-Phospho-L-serine + H2O <=> L-Serine + Orthophosphate (R00582, EC 3.1.3.3). Catalysed by phosphoserine phosphatase: serB (CW740_09415).
  Ethanol <=> Acetaldehyde. Ethanol + NADP+ <=> Acetaldehyde + NADPH + H+ (R00746, EC 1.1.1.2). Catalysed by alcohol dehydrogenase (NADP+): CW740_02770.
  Ethanol <=> Acetaldehyde. Ethanol + NAD+ <=> Acetaldehyde + NADH + H+ (R00754, EC 1.1.1.1). Catalysed by S-(hydroxymethyl)glutathione dehydrogenase / alcohol dehydrogenase: CW740_09625.
  D-Fructose 1-phosphate <=> Glycerone phosphate. D-Fructose 1-phosphate <=> Glycerone phosphate + D-Glyceraldehyde (R02568, EC 4.1.2.13). Catalysed by fructose-bisphosphate aldolase, class II: CW740_11650.
  D-Glucose 1-phosphate <=> alpha-D-Glucose 6-phosphate (R00959, EC 5.4.2.2). Catalysed by phosphomannomutase / phosphoglucomutase: CW740_10355.
  Butanoyl-CoA <=> Crotonoyl-CoA. Butanoyl-CoA + NAD+ <=> Crotonoyl-CoA + NADH + H+ (R01171, EC 1.3.1.44). Catalysed by enoyl-[acyl-carrier protein] reductase / trans-2-enoyl-CoA reductase (NAD+): CW740_02750.
  Butanoyl-CoA <=> Crotonoyl-CoA. Butanoyl-CoA + FAD <=> FADH2 + Crotonoyl-CoA (R01175, EC 1.3.8.1). Catalysed by butyryl-CoA dehydrogenase: CW740_05040.
  Pyridoxamine <=> Pyridoxal. Pyridoxamine + H2O + Oxygen <=> Pyridoxal + Ammonia + Hydrogen peroxide (R01710, EC 1.4.3.5). Catalysed by pyridoxamine 5'-phosphate oxidase: pdxH (CW740_07775).
  Pyridoxine <=> Pyridoxal. Pyridoxine + Oxygen <=> Pyridoxal + Hydrogen peroxide (R01711, EC 1.4.3.5). Catalysed by pyridoxamine 5'-phosphate oxidase: pdxH.
  L-Threonine <=> Glycine. L-Threonine <=> Glycine + Acetaldehyde (R00751, EC 4.1.2.48). Catalysed by threonine aldolase: CW740_05295.
  L-Homoserine <=> L-Aspartate 4-semialdehyde. L-Homoserine + NAD+ <=> L-Aspartate 4-semialdehyde + NADH + H+ (R01773, EC 1.1.1.3). Catalysed by bifunctional aspartokinase / homoserine dehydrogenase 2: CW740_04800.
  L-Homoserine <=> L-Aspartate 4-semialdehyde. L-Homoserine + NADP+ <=> L-Aspartate 4-semialdehyde + NADPH + H+ (R01775, EC 1.1.1.3). Catalysed by bifunctional aspartokinase / homoserine dehydrogenase 2: CW740_04800.
  L-Homoserine <=> O-Succinyl-L-homoserine. Succinyl-CoA + L-Homoserine <=> CoA + O-Succinyl-L-homoserine (R01777, EC 2.3.1.46). Catalysed by homoserine O-acetyltransferase/O-succinyltransferase: CW740_04790.
  N-Succinyl-LL-2,6-diaminoheptanedioate <=> LL-2,6-Diaminoheptanedioate. N-Succinyl-LL-2,6-diaminoheptanedioate + H2O <=> Succinate + LL-2,6-Diaminoheptanedioate (R02734, EC 3.5.1.18). Catalysed by succinyl-diaminopimelate desuccinylase: CW740_08720, CW740_08975.
  LL-2,6-Diaminoheptanedioate <=> meso-2,6-Diaminoheptanedioate (R02735, EC 5.1.1.7). Catalysed by diaminopimelate epimerase: CW740_00595.
  meso-2,6-Diaminoheptanedioate <=> L-Lysine. meso-2,6-Diaminoheptanedioate <=> L-Lysine + CO2 (R00451, EC 4.1.1.20). Catalysed by diaminopimelate decarboxylase: CW740_00475; bifunctional diaminopimelate decarboxylase / aspartate kinase: CW740_08520, CW740_10045.
  3-Hydroxy-3-(4-methylpent-3-en-1-yl)glutaryl-CoA <=> 7-Methyl-3-oxo-6-octenoyl-CoA. 3-Hydroxy-3-(4-methylpent-3-en-1-yl)glutaryl-CoA <=> 7-Methyl-3-oxo-6-octenoyl-CoA + Acetate (R08090, EC 4.1.3.4). Catalysed by hydroxymethylglutaryl-CoA lyase: CW740_05020.
  7-Methyl-3-oxo-6-octenoyl-CoA <=> 5-Methylhex-4-enoyl-CoA + Acetyl-CoA. 7-Methyl-3-oxo-6-octenoyl-CoA + CoA <=> 5-Methylhex-4-enoyl-CoA + Acetyl-CoA (R08091, EC 2.3.1.16). Catalysed by acetyl-CoA acyltransferase: CW740_00075, CW740_09285.
  (2E)-5-Methylhexa-2,4-dienoyl-CoA <=> 3-Hydroxy-5-methylhex-4-enoyl-CoA. (2E)-5-Methylhexa-2,4-dienoyl-CoA + H2O <=> 3-Hydroxy-5-methylhex-4-enoyl-CoA (R08093, EC 4.2.1.17). Catalysed by 3-hydroxyacyl-CoA dehydrogenase / enoyl-CoA hydratase / 3-hydroxybutyryl-CoA epimerase: CW740_09280; 3-hydroxyacyl-CoA dehydrogenase / enoyl-CoA hydratase / 3-hydroxybutyryl-CoA epimerase / enoyl-CoA isomerase: CW740_00070.
  3-Hydroxy-5-methylhex-4-enoyl-CoA <=> 5-Methyl-3-oxo-4-hexenoyl-CoA. 3-Hydroxy-5-methylhex-4-enoyl-CoA + NAD+ <=> 5-Methyl-3-oxo-4-hexenoyl-CoA + NADH + H+ (R08094, EC 1.1.1.35). Catalysed by 3-hydroxyacyl-CoA dehydrogenase / enoyl-CoA hydratase / 3-hydroxybutyryl-CoA epimerase: CW740_09280; 3-hydroxyacyl-CoA dehydrogenase / enoyl-CoA hydratase / 3-hydroxybutyryl-CoA epimerase / enoyl-CoA isomerase: CW740_00070.
  5-Methyl-3-oxo-4-hexenoyl-CoA <=> 3-Methylcrotonyl-CoA. 5-Methyl-3-oxo-4-hexenoyl-CoA + CoA <=> 3-Methylcrotonyl-CoA + Acetyl-CoA (R08095, EC 2.3.1.16). Catalysed by acetyl-CoA acyltransferase: CW740_00075, CW740_09285.
  O-Phospho-L-serine <=> 3-Phosphonooxypyruvate. O-Phospho-L-serine + 2-Oxoglutarate <=> 3-Phosphonooxypyruvate + L-Glutamate (R04173, EC 2.6.1.52). Catalysed by phosphoserine aminotransferase: CW740_04110.
  2,3,4,5-Tetrahydrodipicolinate <=> (2S,4S)-4-Hydroxy-2,3,4,5-tetrahydrodipicolinate. 2,3,4,5-Tetrahydrodipicolinate + NAD+ + H2O <=> (2S,4S)-4-Hydroxy-2,3,4,5-tetrahydrodipicolinate + NADH + H+ (R04198, EC 1.17.1.8). Catalysed by 4-hydroxy-tetrahydrodipicolinate reductase: CW740_11175.
  2,3,4,5-Tetrahydrodipicolinate <=> (2S,4S)-4-Hydroxy-2,3,4,5-tetrahydrodipicolinate. 2,3,4,5-Tetrahydrodipicolinate + NADP+ + H2O <=> (2S,4S)-4-Hydroxy-2,3,4,5-tetrahydrodipicolinate + NADPH + H+ (R04199, EC 1.17.1.8). Catalysed by 4-hydroxy-tetrahydrodipicolinate reductase: CW740_11175.
  2,3,4,5-Tetrahydrodipicolinate <=> N-Succinyl-2-L-amino-6-oxoheptanedioate. Succinyl-CoA + 2,3,4,5-Tetrahydrodipicolinate + H2O <=> CoA + N-Succinyl-2-L-amino-6-oxoheptanedioate (R04365, EC 2.3.1.117). Catalysed by 2,3,4,5-tetrahydropyridine-2,6-dicarboxylate N-succinyltransferase: dapD (CW740_08965).
  N-Succinyl-LL-2,6-diaminoheptanedioate <=> N-Succinyl-2-L-amino-6-oxoheptanedioate. N-Succinyl-LL-2,6-diaminoheptanedioate + 2-Oxoglutarate <=> N-Succinyl-2-L-amino-6-oxoheptanedioate + L-Glutamate (R04475, EC 2.6.1.17). Catalysed by acetylornithine/N-succinyldiaminopimelate aminotransferase: CW740_03595.
  trans-3-Chloro-2-propene-1-ol <=> trans-3-Chloroallyl aldehyde. trans-3-Chloro-2-propene-1-ol + NAD+ <=> trans-3-Chloroallyl aldehyde + NADH + H+ (R05233, EC 1.1.1.1). Catalysed by S-(hydroxymethyl)glutathione dehydrogenase / alcohol dehydrogenase: CW740_09625.
  cis-3-Chloro-2-propene-1-ol <=> cis-3-Chloroallyl aldehyde. cis-3-Chloro-2-propene-1-ol + NAD+ <=> cis-3-Chloroallyl aldehyde + NADH + H+ (R05234, EC 1.1.1.1). Catalysed by S-(hydroxymethyl)glutathione dehydrogenase / alcohol dehydrogenase: CW740_09625.
  Benzoylacetyl-CoA <=> Benzoyl-CoA. Benzoylacetyl-CoA + CoA <=> Benzoyl-CoA + Acetyl-CoA (R05506, EC 2.3.1.16). Catalysed by acetyl-CoA acyltransferase: CW740_00075, CW740_09285.
  1-Hydroxymethylnaphthalene <=> 1-Naphthaldehyde. 1-Hydroxymethylnaphthalene + NAD+ <=> 1-Naphthaldehyde + NADH + H+ (R06917, EC 1.1.1.1). Catalysed by S-(hydroxymethyl)glutathione dehydrogenase / alcohol dehydrogenase: CW740_09625.
  (2-Naphthyl)methanol <=> 2-Naphthaldehyde. (2-Naphthyl)methanol + NAD+ <=> 2-Naphthaldehyde + NADH + H+ (R06927, EC 1.1.1.1). Catalysed by S-(hydroxymethyl)glutathione dehydrogenase / alcohol dehydrogenase: CW740_09625.
  Links (R)-(+)-Citronellal and Citronellate. (R)-(+)-Citronellal + NAD+ + H2O <=> Citronellate + NADH + H+ (R08087, EC 1.2.1.-). Catalysed by citronellol/citronellal dehydrogenase: CW740_03465.
  Links (S)-(-)-Citronellal and Citronellate. (S)-(-)-Citronellal + NAD+ + H2O <=> Citronellate + NADH + H+ (R08096, EC 1.2.1.-). Catalysed by citronellol/citronellal dehydrogenase: CW740_03465.
  Links beta-Citronellol and (R)-(+)-Citronellal. beta-Citronellol + NAD+ <=> (R)-(+)-Citronellal + NADH + H+ (R10125, EC 1.1.1.-). Catalysed by citronellol/citronellal dehydrogenase: CW740_03465.
  Links (-)-Citronellol and (S)-(-)-Citronellal. (-)-Citronellol + NAD+ <=> (S)-(-)-Citronellal + NADH + H+ (R10126, EC 1.1.1.-). Catalysed by citronellol/citronellal dehydrogenase: CW740_03465.
  3,24-Dioxocholest-4-en-26-oyl-CoA <=> 3-Oxochol-4-en-24-oyl-CoA. 3,24-Dioxocholest-4-en-26-oyl-CoA + CoA <=> 3-Oxochol-4-en-24-oyl-CoA + Propanoyl-CoA (R13467, EC 2.3.1.16). Catalysed by acetyl-CoA acyltransferase: CW740_00075, CW740_09285.
  3,22-Dioxochol-4-en-24-oyl-CoA <=> 3-Oxopregnene-20-carboxyl-CoA. 3,22-Dioxochol-4-en-24-oyl-CoA + CoA <=> 3-Oxopregnene-20-carboxyl-CoA + Acetyl-CoA (R13471, EC 2.3.1.16). Catalysed by acetyl-CoA acyltransferase: CW740_00075, CW740_09285.
  3-[(3aS,4S,5R,7aS)-5-Hydroxy-7a-methyl-1-oxooctahydro-1H-inden-4-yl]-3-oxopropanoyl-CoA <=> (3aS,4S,5R,7aS)-5-Hydroxy-7a-methyl-1-oxooctahydro-1H-indene-4-carboxyl-CoA + Acetyl-CoA. 3-[(3aS,4S,5R,7aS)-5-Hydroxy-7a-methyl-1-oxooctahydro-1H-inden-4-yl]-3-oxopropanoyl-CoA + CoA <=> (3aS,4S,5R,7aS)-5-Hydroxy-7a-methyl-1-oxooctahydro-1H-indene-4-carboxyl-CoA + Acetyl-CoA (R13479, EC 2.3.1.16). Catalysed by acetyl-CoA acyltransferase: CW740_00075, CW740_09285.
  9-Carboxy-6-methyl-3,7-dioxononanoyl-CoA <=> 7-Carboxy-4-methyl-5-oxoheptanoyl-CoA. 9-Carboxy-6-methyl-3,7-dioxononanoyl-CoA + CoA <=> 7-Carboxy-4-methyl-5-oxoheptanoyl-CoA + Acetyl-CoA (R13483, EC 2.3.1.16). Catalysed by acetyl-CoA acyltransferase: CW740_00075, CW740_09285.

Other genes on the map:
  fdx (CW740_07060): ISC system 2Fe-2S type ferredoxin [K04755]

Modules complete in this genome:
  Methylcitrate cycle (M00982)

Related pathways:
  Glycolysis / Gluconeogenesis; Citrate cycle (TCA cycle); Pentose phosphate pathway; Fructose and mannose metabolism; Purine metabolism; Glycine, serine and threonine metabolism; Lysine biosynthesis; Lysine degradation; Tyrosine metabolism; Phenylalanine metabolism; Benzoate degradation; Inositol phosphate metabolism; Pyruvate metabolism; Xylene degradation; Chloroalkane and chloroalkene degradation; Naphthalene degradation; Glyoxylate and dicarboxylate metabolism; Styrene degradation; Methane metabolism; Carbon fixation by Calvin cycle; Other carbon fixation pathways; Vitamin B6 metabolism; Nicotinate and nicotinamide metabolism; Pinene, camphor and geraniol degradation; Nitrogen metabolism; Sulfur metabolism; Caprolactam degradation
